One subsystem of B_producta (DriesClose/Validation-PaRMMoSaHN), a genome-scale metabolic model of an organism or community that the file does not name: 12 reactions and 5 genes.

- NADP + 5-10-Methylenetetrahydrofolate ⇌ NADPH + 5-10-Methenyltetrahydrofolate in the cytosol. 5,10-methylenetetrahydrofolate:NADP+ oxidoreductase (EC 1.5.1.5), encoded by OCPOBL_05590.
- H2O + 5-10-Methenyltetrahydrofolate ⇌ H+ + 10-Formyltetrahydrofolate in the cytosol. 5,10-Methenyltetrahydrofolate 5-hydrolase(decyclizing) (EC 3.5.4.9), encoded by OCPOBL_05590.
- H2O + 10-Formyltetrahydrofolate → H+ + Formate + Tetrahydrofolate in the cytosol. 10-Formyltetrahydrofolate amidohydrolase (EC 3.5.1.10), no gene assigned.
- ATP + Formate + Tetrahydrofolate → Phosphate + ADP + 10-Formyltetrahydrofolate in the cytosol. Formate:tetrahydrofolate ligase (ADP-forming) (EC 6.3.4.3), encoded by OCPOBL_15075.
- H2O + Glycine + 5-10-Methylenetetrahydrofolate ⇌ L-Serine + Tetrahydrofolate in the cytosol. 5,10-Methylenetetrahydrofolate:glycine hydroxymethyltransferase (EC 2.1.2.1), encoded by OCPOBL_23760 or OCPOBL_26930.
- L-Serine + H4MPT → H2O + Glycine + 5,10-Methylenetetrahydromethanopterin in the cytosol. 5,10-methylenetetrahydromethanopterin:glycine hydroxymethyltransferase (EC 2.1.2.1), encoded by OCPOBL_23760 or OCPOBL_26930.
- H+ + NADPH + 5-10-Methylenetetrahydrofolate → NADP + 5-Methyltetrahydrofolate in the cytosol. 5-methyltetrahydrofolate:NADP+ oxidoreductase (EC 1.5.1.20, 1.1.1.171), no gene assigned.
- Homocysteine + 5-Methyltetrahydrofolate → L-Methionine + Tetrahydrofolate in the cytosol. 5-Methyltetrahydrofolate:L-homocysteine S-methyltransferase (EC 2.1.1.13), no gene assigned.
- ATP + 5-Formyltetrahydrofolate → Phosphate + ADP + 5-10-Methenyltetrahydrofolate in the cytosol. 5-Formyltetrahydrofolate cyclo-ligase (ADP-forming) (EC 6.3.3.2), encoded by OCPOBL_11365.
- H+ + NADH + 5-10-Methylenetetrahydrofolate → NAD + 5-Methyltetrahydrofolate in the cytosol. 5-methyltetrahydrofolate:NAD+ oxidoreductase (EC 1.5.1.20, 1.1.1.171), no gene assigned.
- 2 H+ + 5-10-Methylenetetrahydrofolate + 2 Reducedferredoxin → 5-Methyltetrahydrofolate + 2 Oxidizedferredoxin in the cytosol. 5-methyltetrahydrofolate:ferredoxin oxidoreductase (EC 1.5.7.1), no gene assigned.
- 5-Methyltetrahydropteroyltri-L-glutamate + Selenohomocysteine ⇌ Tetrahydropteroyltri-L-glutamate + Selenomethionine in the cytosol. 5-methyltetrahydropteroyltri-L-glutamate:L-selenohomocysteine Se-methyltransferase (EC 2.1.1.13), no gene assigned.

Subsystem: folate transformations I